One subsystem of KBase model GCF_000007525.1, a genome-scale metabolic model of Bifidobacterium longum NCC2705: 6 reactions and 11 genes.
The model file names no subsystems; reactions are grouped by the subsystem or pathway that their identifiers have in BiGG, VMH, KEGG or MetaCyc, so a group may be only a fragment of its pathway.

1. Cadmium-translocating P-type ATPase, EC 3.6.3.3, 3.6.3.46, 3.A.3.-.-
   H2O [cytosol] + ATP [cytosol] + Cd2+ [cytosol] -> ADP [cytosol] + Phosphate [cytosol] + H+ [cytosol] + Cd2+ [extracellular space]
   Genes: BL0674 and BL1038 and BL0409

2. phosphate-transporting ATPase, EC 3.6.3.27, 3.A.1.7.-, 7.3.2.1
   H2O [cytosol] + ATP [cytosol] + Phosphate [extracellular space] <-> ADP [cytosol] + 2 Phosphate [cytosol] + H+ [cytosol]
   Genes: BL0312 and BL0315 and BL0313 and BL0314

3. zinc transport via ABC system, EC 3.A.1.15.-, 7.2.2.s
   H2O [cytosol] + ATP [cytosol] + Zn2+ [extracellular space] -> ADP [cytosol] + Phosphate [cytosol] + Zn2+ [cytosol] + H+ [cytosol]
   Genes: BL1126 and BL0996 and BL0995 and BL0994

4. ATP phosphohydrolase (ferric-ion-transporting), EC 3.6.3.30, 7.2.2.e
   H2O [cytosol] + ATP [cytosol] + fe3 [extracellular space] -> ADP [cytosol] + Phosphate [cytosol] + H+ [cytosol] + fe3 [cytosol]

5. Mercury (Hg+2) ABC transporter
   H2O [cytosol] + ATP [cytosol] + Hg2+ [cytosol] -> ADP [cytosol] + Phosphate [cytosol] + H+ [cytosol] + Hg2+ [extracellular space]
   Genes: BL0674 and BL1038 and BL0409

6. Hydrogen sulfide oxidation
   Sulfate + H+ -> 2 O2 + H2S  (cytosol)

Genes: BL0674, BL1038, BL0409, BL0312, BL0315, BL0313, BL0314, BL1126, BL0996, BL0995, BL0994

Subsystem: Inorganic Ion Transport and Metabolism